KBase model GCF_000444875.1: Fatty Acid Degradation
Organism: Streptomyces collinus Tu 365
7 reactions and 28 genes.
The model file names no subsystems; reactions are grouped by the subsystem or pathway that their identifiers have in BiGG, VMH, KEGG or MetaCyc, so a group may be only a fragment of its pathway.

reaction | equation | compartment | EC | gene rule | PMID
(S)-3-Hydroxybutanoyl-CoA:NAD+ oxidoreductase | NAD + (S)-3-Hydroxybutyryl-CoA <-> NADH + H+ + Acetoacetyl-CoA | cytosol | 1.1.1.211, 1.1.1.35 | B446_RS08185 and B446_RS30800 and B446_RS29875 and B446_RS25345 and B446_RS03095 and B446_RS28360 | -
Acetyl-CoA:acetyl-CoA C-acetyltransferase | 2 Acetyl-CoA <-> CoA + Acetoacetyl-CoA | cytosol | 2.3.1.9 | (B446_RS30795 and B446_RS10540 and B446_RS15995 and B446_RS25415 and B446_RS28365 and B446_RS06795) or (B446_RS30795 and B446_RS10540 and B446_RS31135 and B446_RS16985 and B446_RS12190 and B446_RS15995 and B446_RS25415 and B446_RS06795) | -
acyl-CoA dehydrogenase (octanoyl-CoA) | NADH + H+ + (2E)-Octenoyl-CoA -> NAD + Octanoyl-CoA | cytosol | - | B446_RS03105 | -
acyl-CoA dehydrogenase (tetradecanoyl-CoA) | NADH + H+ + (2E)-Tetradecenoyl-CoA -> NAD + Myristoyl-CoA | cytosol | - | B446_RS03105 | -
(S)-3-Hydroxybutanoyl-CoA 3-epimerase | (S)-3-Hydroxybutyryl-CoA <-> (R)-3-Hydroxybutanoyl-CoA | cytosol | 5.1.2.3 | B446_RS30800 and B446_RS28360 | -
(S)-3-Hydroxybutanoyl-CoA hydro-lyase | (S)-3-Hydroxybutyryl-CoA <-> H2O + Crotonyl-CoA | cytosol | 4.2.1.-, 4.2.1.17, 4.2.1.55 | B446_RS09515 and B446_RS02575 and B446_RS25685 and B446_RS04640 and B446_RS30860 and B446_RS17015 and B446_RS27930 and B446_RS03495 and B446_RS31400 and B446_RS24280 and B446_RS30780 and B446_RS28360 | -
Butanoyl-CoA:oxygen 2-oxidoreductase | Crotonyl-CoA + FADH2 -> FAD + H+ + Butyryl-CoA | cytosol | 1.3.3.6, 1.3.8.1, 1.3.99.- | B446_RS14625 | -